Fatty acid biosynthesis - Methanosarcina mazei Go1
KEGG pathway mma00061
Organism: Methanosarcina mazei Go1 (Prokaryotes > Archaea > Methanobacteriota > Methanosarcina)
Derived from the reference map by orthology, which does not show that the pathway is active here.
Class: Metabolism > Lipid metabolism

Reactions
Acetoacetyl-[acp] <=> (3R)-3-Hydroxybutanoyl-[acyl-carrier protein]. (3R)-3-Hydroxybutanoyl-[acyl-carrier protein] + NADP+ <=> Acetoacetyl-[acp] + NADPH + H+ (R04533, EC 1.1.1.100). Catalysed by 3-oxoacyl-[acyl-carrier protein] reductase: MM_3225.
3-Oxohexanoyl-[acp] <=> (3R)-3-Hydroxyhexanoyl-[acyl-carrier protein]. (3R)-3-Hydroxyhexanoyl-[acyl-carrier protein] + NADP+ <=> 3-Oxohexanoyl-[acp] + NADPH + H+ (R04953, EC 1.1.1.100). Catalysed by 3-oxoacyl-[acyl-carrier protein] reductase: MM_3225.
3-Oxooctanoyl-[acp] <=> (3R)-3-Hydroxyoctanoyl-[acyl-carrier protein]. (3R)-3-Hydroxyoctanoyl-[acyl-carrier protein] + NADP+ <=> 3-Oxooctanoyl-[acp] + NADPH + H+ (R04536, EC 1.1.1.100). Catalysed by 3-oxoacyl-[acyl-carrier protein] reductase: MM_3225.
3-Oxodecanoyl-[acp] <=> (3R)-3-Hydroxydecanoyl-[acyl-carrier protein]. (3R)-3-Hydroxydecanoyl-[acyl-carrier protein] + NADP+ <=> 3-Oxodecanoyl-[acp] + NADPH (R04534, EC 1.1.1.100). Catalysed by 3-oxoacyl-[acyl-carrier protein] reductase: MM_3225.
3-Oxododecanoyl-[acp] <=> (3R)-3-Hydroxydodecanoyl-[acyl-carrier protein]. (3R)-3-Hydroxydodecanoyl-[acyl-carrier protein] + NADP+ <=> 3-Oxododecanoyl-[acp] + NADPH + H+ (R04964, EC 1.1.1.100). Catalysed by 3-oxoacyl-[acyl-carrier protein] reductase: MM_3225.
3-Oxotetradecanoyl-[acp] <=> (3R)-3-Hydroxytetradecanoyl-[acyl-carrier protein]. (3R)-3-Hydroxytetradecanoyl-[acyl-carrier protein] + NADP+ <=> 3-Oxotetradecanoyl-[acp] + NADPH + H+ (R04566, EC 1.1.1.100). Catalysed by 3-oxoacyl-[acyl-carrier protein] reductase: MM_3225.
3-Oxohexadecanoyl-[acp] <=> (3R)-3-Hydroxypalmitoyl-[acyl-carrier protein]. (3R)-3-Hydroxypalmitoyl-[acyl-carrier protein] + NADP+ <=> 3-Oxohexadecanoyl-[acp] + NADPH + H+ (R04543, EC 1.1.1.100). Catalysed by 3-oxoacyl-[acyl-carrier protein] reductase: MM_3225.
3-Oxoacyl-[acyl-carrier protein] <=> (3R)-3-Hydroxyacyl-[acyl-carrier protein]. (3R)-3-Hydroxyacyl-[acyl-carrier protein] + NADP+ <=> 3-Oxoacyl-[acyl-carrier protein] + NADPH + H+ (R02767, EC 1.1.1.100). Catalysed by 3-oxoacyl-[acyl-carrier protein] reductase: MM_3225.
3-Oxostearoyl-[acp] <=> (3R)-3-Hydroxyoctadecanoyl-[acyl-carrier protein]. 3-Oxostearoyl-[acp] + NADPH + H+ <=> (3R)-3-Hydroxyoctadecanoyl-[acyl-carrier protein] + NADP+ (R07763, EC 1.1.1.100). Catalysed by 3-oxoacyl-[acyl-carrier protein] reductase: MM_3225.
